Galactose metabolism in Homo sapiens
Subsystem of starting_model (opencobra/cobratoolbox), a genome-scale metabolic model of Homo sapiens. It holds 12 reactions and 19 genes.

1. GALK
   ATP(4-) + D-Galactose -> H+ + ADP + alpha-D-Galactose 1-phosphate  (cytosol)
   Genes: (GALK1) or (GALK2) or (GALK2)

2. Galactose 1 phosphate uridylyltransferase, EC 2.7.7.10, 2.7.7.64
   H+ + UTP + alpha-D-Galactose 1-phosphate <-> UDPgalactose + Diphosphate  (cytosol)
   Genes: (GALT) or (GALT) or (GALT)

3. UDPglucose 4-epimerase, EC 5.1.3.2
   UDPglucose <-> UDPgalactose  (cytosol)
   Genes: (GALE) or (GALE)

4. UDPglucose--hexose-1-phosphate uridylyltransferase, EC 2.7.7.12
   alpha-D-Galactose 1-phosphate + UDPglucose <-> UDPgalactose + D-Glucose 1-phosphate  (cytosol)
   Genes: (GALT) or (GALT) or (GALT)

5. GALU
   H+ + D-Glucose 1-phosphate + UTP <-> Diphosphate + UDPglucose  (cytosol)
   Genes: (UGP2) or (UGP2) or (UGP2)

6. D-Galactose:NADP+ 1-oxidoreductase, EC 1.1.1.21
   H+ + NADPH + D-Galactose <-> NADP+ + Galactitol  (cytosol)
   Genes: (AKR1B1) or (AKR1A1) or (AKR1A1)

7. Ketohexokinase (D-tagatose)
   ATP(4-) + D-tagatose -> H+ + ADP + D-Tagatose 1-phosphate  (cytosol)
   Genes: (KHK) or (KHK)

8. D-Tagatose 1-phosphate D-glyceraldehyde-3-phosphate-lyase
   D-Tagatose 1-phosphate <-> Dihydroxyacetone phosphate + D-Glyceraldehyde  (cytosol)
   Genes: ALDOB

9. B-galactosidase, extracellular, EC 3.2.1.108, 3.2.1.23
   H2O + Lactose -> D-glucose + D-Galactose  (extracellular space)
   Genes: LCT

10. B-galactosidase,lysosomal, EC 3.2.1.108, 3.2.1.23
   H2O + Lactose -> D-Galactose + D-glucose  (lysosome)
   Genes: (CTSA) and (GLB1) and (GALNS) and (NEU1) or (CTSA) and (GLB1)

11. Sucrose hydrolyzing enxyme  extracellular, EC 2.4.1.10, 2.4.1.4, 2.4.1.9
   H2O + Sucrose -> D-glucose + D-Fructose  (extracellular space)
   Genes: (SI) or (MGAM)

12. UDPgalactose:D-glucose 4-beta-D-galactosyltransferase, Golgi apparatus, EC 2.4.1.22
   UDPgalactose + D-glucose -> H+ + UDP + Lactose  (Golgi apparatus)
   Genes: (LALBA) and (B4GALT1) or (B4GALT2) or (B4GALT2)